One subsystem of AGORA 1.03 Klebsiella oxytoca KCTC 1686, a genome-scale metabolic model of Klebsiella oxytoca KCTC 1686: 32 reactions and 35 genes.

1. dihydroxy-acid dehydratase (2,3-dihydroxy-3-methylbutanoate), EC 4.2.1.9
   (R)-2,3-Dihydroxy-3-methylbutanoate -> 3-methyl-2-oxobutanoate + H2O  (cytosol)
   Genes: 1006551.4.peg.1497

2. 3-methyl-2-oxobutanoate synthase
   3-Carboxy-3-hydroxy-4-methylpentanoate + CoA + H+ <-> 3-methyl-2-oxobutanoate + Acetyl-CoA + H2O  (cytosol)
   Genes: 1006551.4.peg.2184 or 1006551.4.peg.93

3. 2-oxoisovalerate dehydrogenase (acylating; 3-methyl-2-oxobutanoate), EC 1.2.1.25
   3-methyl-2-oxobutanoate + CoA + NAD+ -> CO2 + isobutyryl-CoA(4-) + NADH  (cytosol)

4. acyl-CoA dehydrogenase (Isobutiryl-CoA), EC 1.3.99.2
   2 isobutyryl-CoA(4-) + O2 -> 2 2-Methylprop-2-enoyl-CoA + 2 H2O  (cytosol)
   Genes: g.23273.CDS.2477 or g.23273.CDS.4367

5. Valine Transaminase, EC 2.6.1.42, 2.6.1.6
   2-Oxoglutarate + L-valine <-> 3-methyl-2-oxobutanoate + L-glutamate(1-)  (cytosol)
   Genes: 1006551.4.peg.1496 or 1006551.4.peg.3314

6. Valine-pyruvate aminotransferase, reversible, EC 2.6.1.66
   pyruvate + L-valine <-> 3-methyl-2-oxobutanoate + L-alanine  (cytosol)
   Genes: 1006551.4.peg.1135

7. Isoleucine Transaminase, EC 2.6.1.42
   2-Oxoglutarate + L-isoleucine <-> 3-methyl-2-oxopentanoate + L-glutamate(1-)  (cytosol)
   Genes: 1006551.4.peg.1496 or 1006551.4.peg.3314

8. 2-oxoisovalerate dehydrogenase (acylating; 3-methyl-2-oxopentanoate), EC 1.2.1, 1.2.1.25
   3-methyl-2-oxopentanoate + CoA + NAD+ -> 2-methylbutanoyl-CoA(4-) + CO2 + NADH  (cytosol)

9. (S)-2-methylbutanoyl-CoA:oxygen 2,3-oxidoreductase, EC 1.3.99.2
   2 2-methylbutanoyl-CoA(4-) + O2 -> 2 2-methylcrotonoyl-CoA(4-) + 2 H2O  (cytosol)
   Genes: g.23273.CDS.4367 or g.23273.CDS.2477

10. Leucine Transaminase, EC 2.6.1.42, 2.6.1.6, 2.6.1.67
   2-Oxoglutarate + L-leucine <-> 4-methyl-2-oxopentanoate + L-glutamate(1-)  (cytosol)
   Genes: 1006551.4.peg.1496 or 1006551.4.peg.3314

11. 2-oxoisovalerate dehydrogenase (acylating; 4-methyl-2-oxopentaoate), EC 1.2.1, 1.2.1.25
   4-methyl-2-oxopentanoate + CoA + NAD+ <-> CO2 + Isovaleryl-CoA + NADH  (cytosol)
   Genes: unknown gene

12. 3 hydroxyisobutyrate dehydrogenase
   3-hydroxy-2-methylpropanoate + NAD+ -> 2-methyl-3-oxopropanoate + H+ + NADH  (cytosol)
   Genes: g.23273.CDS.5534 or g.23273.CDS.1937

13. methylmalonate-semialdehyde dehydrogenase, EC 1.2.1.27
   2-methyl-3-oxopropanoate + CoA + NAD+ -> CO2 + NADH + Propanoyl-CoA  (cytosol)
   Genes: g.23273.CDS.1524 or g.23273.CDS.1984

14. 3-isopropylmalate dehydrogenase (EC 1.1.1.85)
   3-Carboxy-2-hydroxy-4-methylpentanoate + NAD+ <-> 3-Carboxy-4-methyl-2-oxopentanoate + H+ + NADH  (cytosol)
   Genes: 1006551.4.peg.2183

15. 2-Oxo-4-methyl-3-carboxypentanoate decarboxylation, EC 1.1.1.85
   3-Carboxy-4-methyl-2-oxopentanoate + H+ -> 4-methyl-2-oxopentanoate + CO2  (cytosol)
   Genes: g.23273.CDS.2535

16. 3-isopropylmalate dehydratase, EC 4.2.1.33
   3-Carboxy-2-hydroxy-4-methylpentanoate <-> 2-Isopropylmaleate + H2O  (cytosol)
   Genes: 1006551.4.peg.2181 or 1006551.4.peg.2182

17. 2-isopropylmalate hydratase, EC 4.2.1.33
   2-Isopropylmaleate + H2O <-> 3-Carboxy-3-hydroxy-4-methylpentanoate  (cytosol)
   Genes: g.23273.CDS.2131 or g.23273.CDS.2051 or (g.23273.CDS.2131 and g.23273.CDS.2051)

18. ketol-acid reductoisomerase (2,3-dihydroxy-3-methylbutanoate), EC 1.1.1.383, 1.1.1.86
   (R)-2,3-Dihydroxy-3-methylbutanoate + NADP+ <-> (S)-2-Acetolactate + H+ + NADPH  (cytosol)
   Genes: 1006551.4.peg.1500

19. 2-Acetolactate pyruvate-lyase (carboxylating), EC 2.2.1.6
   (S)-2-Acetolactate + Thiamine diphosphate <-> Hydroxy ethyl Thiamin diphosphate + pyruvate  (cytosol)
   Genes: 1006551.4.peg.1287 or 1006551.4.peg.1288 or 1006551.4.peg.1494 or 1006551.4.peg.1495 or 1006551.4.peg.2186 or 1006551.4.peg.2187 or 1006551.4.peg.4483

20. (S)-2-Aceto-2-hydroxybutanoate pyruvate-lyase (carboxylating)
   2-Oxobutanoate + Hydroxy ethyl Thiamin diphosphate <-> (S)-2-Aceto-2-hydroxybutanoate + Thiamine diphosphate  (cytosol)
   Genes: 1006551.4.peg.1287 or 1006551.4.peg.1288 or 1006551.4.peg.1494 or 1006551.4.peg.1495 or 1006551.4.peg.2186 or 1006551.4.peg.2187 or 1006551.4.peg.4483

21. (S)-2-Aceto-2-hydroxybutanoate isomerase
   (S)-2-Aceto-2-hydroxybutanoate <-> (R)-3-Hydroxy-3-methyl-2-oxopentanoate  (cytosol)
   Genes: g.23273.CDS.1332 or g.23273.CDS.1332

22. (R)-2,3-Dihydroxy-3-methylpentanoate:NADP+ oxidoreductase
   (R)-2,3-Dihydroxy-3-methylpentanoate + NADP+ <-> (R)-3-Hydroxy-3-methyl-2-oxopentanoate + H+ + NADPH  (cytosol)
   Genes: g.23273.CDS.1332 or g.23273.CDS.1332

23. ketol-acid reductoisomerase (2-Acetolactate), EC 1.1.1.86
   (S)-2-Aceto-2-hydroxybutanoate + H+ + NADPH <-> (R)-2,3-Dihydroxy-3-methylpentanoate + NADP+  (cytosol)
   Genes: 1006551.4.peg.1500

24. Dihydroxy-acid dehydratase (2,3-dihydroxy-3-methylpentanoate), EC 4.2.1.9
   (R)-2,3-Dihydroxy-3-methylpentanoate -> 3-methyl-2-oxopentanoate + H2O  (cytosol)
   Genes: 1006551.4.peg.1497

25. pyruvatethiamin diphosphate acetaldehydetransferase
   H+ + pyruvate + Thiamine diphosphate -> CO2 + Hydroxy ethyl Thiamin diphosphate  (cytosol)
   Genes: 1006551.4.peg.1287 or 1006551.4.peg.1288 or 1006551.4.peg.1494 or 1006551.4.peg.1495 or 1006551.4.peg.2186 or 1006551.4.peg.2187 or 1006551.4.peg.4483

26. Lipoamide synthase
   S-Acetyldihydrolipoamide + Thiamine diphosphate -> Hydroxy ethyl Thiamin diphosphate + lipoamide  (cytosol)
   Genes: g.23273.CDS.2607

27. (S)-2-Acetolactate isomerase
   (S)-2-Acetolactate <-> 2-Oxo-3-hydroxyisovalerate  (cytosol)
   Genes: g.23273.CDS.1332

28. ketol-acid reductoisomerase (2,3-dihydroxy-3-methylbutanoate)
   (R)-2,3-Dihydroxy-3-methylbutanoate + NADP+ <-> 2-Oxo-3-hydroxyisovalerate + H+ + NADPH  (cytosol)
   Genes: 1006551.4.peg.1500

29. 2-Methylacetyl-CoA thiolase, EC 2.3.1.16, 2.3.1.9
   2-methylacetoacetyl-CoA(4-) + CoA -> Acetyl-CoA + Propanoyl-CoA  (cytosol)
   Genes: g.23273.CDS.703 or g.23273.CDS.2 or g.23273.CDS.5311 or g.23273.CDS.1799 or g.23273.CDS.495

30. Methylmalonyl Coenzyme A Decarboxylase, EC 4.1.1.41, 4.1.1.9
   H+ + (S)-methylmalonyl-CoA(5-) -> CO2 + Propanoyl-CoA  (cytosol)
   Genes: g.23273.CDS.499

31. methylmalonate-semialdehyde dehydrogenase (propanol), EC 1.2.1.87
   CoA + NAD+ + Propanal -> H+ + NADH + Propanoyl-CoA  (cytosol)
   Genes: g.23273.CDS.90

32. methylmalonate-semialdehyde dehydrogenase (malonic semialdehyde), EC 1.2.1, 1.2.1.18, 1.2.1.27
   CoA + 3-oxopropanoate + NAD+ -> Acetyl-CoA + CO2 + NADH  (cytosol)
   Genes: g.23273.CDS.1984 or g.23273.CDS.1524

Genes: g.23273.CDS.1332, 1006551.4.peg.2184, 1006551.4.peg.93, 1006551.4.peg.1287, 1006551.4.peg.1288, 1006551.4.peg.1494, 1006551.4.peg.1495, 1006551.4.peg.2186, 1006551.4.peg.2187, 1006551.4.peg.4483, g.23273.CDS.4367, g.23273.CDS.2477, 1006551.4.peg.1497, g.23273.CDS.5534, g.23273.CDS.1937, 1006551.4.peg.1496, 1006551.4.peg.3314, 1006551.4.peg.2183, 1006551.4.peg.2181, 1006551.4.peg.2182, g.23273.CDS.2131, g.23273.CDS.2051, 1006551.4.peg.1500, g.23273.CDS.2607, g.23273.CDS.703, g.23273.CDS.2, g.23273.CDS.5311, g.23273.CDS.1799, g.23273.CDS.495, g.23273.CDS.499, g.23273.CDS.1524, g.23273.CDS.1984, g.23273.CDS.90, g.23273.CDS.2535, 1006551.4.peg.1135

Subsystem: Valine, leucine, and isoleucine metabolism